# Cardiolipin Biosynthesis CL(a-13:0/i-16:0/i-21:0/i-14:0)[rac] (PW601379)

Organism: Bos taurus
Category: Metabolic
Propagated by homology from PW456068

## Summary
Cardiolipin (CL) is an important component of the inner mitochondrial membrane where it constitutes about 20% of the total lipid composition. It is essential for the optimal function of numerous enzymes that are involved in mitochondrial energy metabolism (Wikipedia). Cardiolipin biosynthesis occurs mainly in the mitochondria, but there also exists an alternative synthesis route for CDP-diacylglycerol that takes place in the endoplasmic reticulum. This second route may supplement this pathway. All membrane-localized enzymes are coloured dark green in the image. First, dihydroxyacetone phosphate (or glycerone phosphate) from glycolysis is used by the cytosolic enzyme glycerol-3-phosphate dehydrogenase [NAD(+)] to synthesize sn-glycerol 3-phosphate. Second, the mitochondrial outer membrane enzyme glycerol-3-phosphate acyltransferase esterifies an acyl-group to the sn-1 position of sn-glycerol 3-phosphate to form 1-acyl-sn-glycerol 3-phosphate (lysophosphatidic acid or LPA). Third, the enzyme 1-acyl-sn-glycerol-3-phosphate acyltransferase converts LPA into phosphatidic acid (PA or 1,2-diacyl-sn-glycerol 3-phosphate) by esterifying an acyl-group to the sn-2 position of the glycerol backbone. PA is then transferred to the inner mitochondrial membrane to continue cardiolipin synthesis. Fourth, magnesium-dependent phosphatidate cytidylyltransferase catalyzes the conversion of PA into CDP-diacylglycerol. Fifth, CDP-diacylglycerol--glycerol-3-phosphate 3-phosphatidyltransferase synthesizes phosphatidylglycerophosphate (PGP). Sixth, phosphatidylglycerophosphatase and protein-tyrosine phosphatase dephosphorylates PGP to form phosphatidylglycerol (PG). Last, cardiolipin synthase catalyzes the synthesis of cardiolipin by transferring a phosphatidyl group from a second CDP-diacylglycerol to PG. It requires a divalent metal cation cofactor.

## Reactions among these elements
1. Dihydroxyacetone phosphate + NADH => Glycerol 3-phosphate + NAD; enzyme: Glycerol-3-phosphate dehydrogenase [NAD(+)], cytoplasmic (GPD1)
2. Anteisotridecanoyl-CoA + Glycerol 3-phosphate => Coenzyme A + LysoPA(a-13:0/0:0); enzyme: Glycerol-3-phosphate acyltransferase
3. LysoPA(a-13:0/0:0) + Isohexadecanoyl-CoA => PA(a-13:0/i-16:0) + Coenzyme A; enzyme: 1-Acyl-sn-glycerol-3-phosphate acyltransferase epsilon
4. Cytidine triphosphate + PA(a-13:0/i-16:0) => Pyrophosphate + CDP-DG(a-13:0/i-16:0); enzyme: Phosphatidate cytidylyltransferase 2
5. CDP-DG(a-13:0/i-16:0) + Glycerol 3-phosphate => PGP(a-13:0/i-16:0) + Cytidine monophosphate; enzyme: CDP-diacylglycerol--glycerol-3-phosphate 3-phosphatidyltransferase, mitochondrial

## Proteins
Glycerol-3-phosphate dehydrogenase [NAD(+)], cytoplasmic (GPD1, Q5EA88); Glycerol-3-phosphate dehydrogenase [NAD(+)], cytoplasmic (GPD1, Q2HJE6); Phosphatidate cytidylyltransferase 2 (CDS2, A0JNC1); CDP-diacylglycerol--glycerol-3-phosphate 3-phosphatidyltransferase, mitochondrial (PGS1, Q2KJ28); Glycerol-3-phosphate acyltransferase; 1-Acyl-sn-glycerol-3-phosphate acyltransferase epsilon; Phosphatidylglycerophosphatase and protein-tyrosine phosphatase 1; Cardiolipin synthase

## Genes in the diagram
GPAM, AGPAT4, PTPMT1, CRLS1

## Metabolites
Anteisotridecanoyl-CoA; CDP-DG(a-13:0/i-16:0); CDP-DG(i-21:0/i-14:0); Coenzyme A; Cytidine monophosphate; Cytidine triphosphate; Dihydroxyacetone phosphate; Glycerol 3-phosphate; Hydrogen Ion; Isohexadecanoyl-CoA; LysoPA(a-13:0/0:0); NAD; NADH; PA(a-13:0/i-16:0); PG(16:0/16:0); PGP(a-13:0/i-16:0); Phosphate; Pyrophosphate; Water